AGORA2 Streptococcus agalactiae GB00932, a genome-scale metabolic model of Streptococcus agalactiae GB00932: subsystems with one or two reactions

Benzoate degradation
- 2-Hydroxymuconate <-> 4-Oxalocrotonate in the cytosol. 4-oxalocrotonate tautomerase (EC 5.3.2.6), encoded by SAG0363_RS112320.
- 2-Carboxy-2,5-dihydro-5-oxofuran-2-acetate + H+ -> 5-Oxo-4,5-dihydrofuran-2-acetate + CO2 in the cytosol. 4-carboxymuconolactone decarboxylase (EC 4.1.1.44), encoded by WP_000660664.1 or SAG0363_RS113620.

Zeatin biosynthesis
- ATP + Dimethylallyl diphosphate + H+ <-> Isopentenyladenosine-5-triphosphate + Diphosphate in the cytosol. 2-Isopentenyl-diphosphate:ATP delta2-isopentenyltransferase, encoded by WP_000690163.1 or SAG0363_RS112145.
- ADP + Dimethylallyl diphosphate + H+ <-> Isopnetenyladenosine-5-diphosphate + Diphosphate in the cytosol. 2-Isopentenyl-diphosphate:ADP delta2-isopentenyltransferase, encoded by SAG0363_RS112145 or WP_000690163.1.

Toluene degradation
- (Hydroxymethylphenyl)succinyl-CoA + NAD+ <-> Benzoylsuccinyl-CoA + H+ + NADH in the cytosol. (3S)-3-Hydroxyacyl-CoA:NAD+ oxidoreductase, encoded by SAG0363_RS111025.
- 4-Methylmuconolactone <-> 3-Methylmuconolactone in the cytosol. 4-Carboxymethyl-4-methylbut-2-en-1,4-olide methylmutase, encoded by WP_001875905.1.

Carbon fixation pathways in prokaryotes
- 3-hydroxypropanoyl-CoA(4-) <-> H2O + acryloyl-CoA(4-) in the cytosol. 3-Hydroxypropionyl-CoA hydro-lyase, encoded by WP_000667365.1.

Aminobenzoate degradation
- 4-nitrophenyl phosphate(2-) + H2O -> H+ + phosphate + 4-Hydroxynitrobenzene, p-Nitrophenol in the cytosol. 4-Nitrophenyl phosphate phosphohydrolase (EC 3.1.3.1, 3.1.3.2, 3.1.3.41), encoded by QOR44_RS06790.
- Benzaldehyde cyanohydrin <-> Benzaldehyde + hydrogen cyanide in the cytosol. Mandelonitrile benzaldehyde-lyase, encoded by WP_000934330.1.

Plant polysaccharide degradation
- Apigenin 7-O-beta-D-glucoside + UDP-apiose <-> Apigenin 7-O-[beta-D-apiosyl-(1->2)-beta-D-glucoside] + H+ + UDP in the cytosol. UDP-apiose:apigenin 7-O-beta-D-glucoside 2-O-beta-D-apiofuranosyltransferase, encoded by SAG0363_RS117785.
- Digalacturonate + H2O <-> 2 D-Galacturonate in the cytosol. Digalacturonate hydrolase, encoded by SAG0363_RS116030.

N-glycan degradation
- CMP-N-acetyl-beta-neuraminate(2-) + alpha-N-acetylneuraminosyl-(2->3)-beta-D-galactosyl-(1->4)-beta-D-glucosylceramide(1-) <-> CMP + GD3 + H+ in the cytosol. CMP-N-acetylneuraminate:alpha-N-acetylneuraminyl-2,3-beta-D-galactoside alpha-2,8-N-acetylneuraminyltransferase, encoded by SAG0363_RS119245.
- alpha-N-Acetylneuraminyl-2,3-beta-D-galactosyl-R + CMP-N-acetyl-beta-neuraminate(2-) <-> alpha-N-Acetylneuraminyl-2,8-alpha-N-acetylneuraminyl-2,3-beta-D- galactosyl-R + CMP + H+ in the cytosol. CMP-N-acetylneuraminate:alpha-N-acetylneuraminyl-2,3-beta-D-galactoside alpha-2,8-N-acetylneuraminyltransferase, encoded by SAG0363_RS119245.

Ascorbate and aldarate metabolism
- L-ascorbate-6-phosphate + H2O -> 3-keto-L-gulonate-6-phosphate + H+ in the cytosol. L-ascorbate 6-phosphate lactonase (EC 3.1.1.-), encoded by SAG0363_RS110410.
- D-Galactarate -> 5-Dehydro-4-deoxy-D-glucarate + H2O in the cytosol. galactarate dehydratase (EC 4.2.1.42), encoded by SAG0363_RS113810 or WP_000277598.1 or SAG0363_RS118895.

Biotin metabolism
- Holocarboxylase (biotin covalent bound to Lys residue of apoC) + ATP + Bicarbonate -> ADP + Carboxybiotin-carboxyl-carrier protein + H+ + phosphate in the cytosol. biotin-carboxyl-carrier-protein:carbon-dioxide ligase (ADP-forming), encoded by (SAG0363_RS114495 and SAG0363_RS118015 and SAG0363_RS118005 and unknown gene) or WP_001048172.1.
- S-Adenosyl-L-methionine + Dethiobiotin + Sulfur -> Biotin + 5-Deoxyadenosine + H+ + L-methionine in the cytosol. Biotin synthase (EC 2.8.1.6), encoded by 1154954.3.93.peg.

Atrazine degradation
- Biuret + H2O <-> Allophanate + Ammonium in the cytosol. biuret amidohydrolase, encoded by WP_000594935.1 or def or SAG0363_RS116170 or SAG0363_RS119585.
- Biuret + H2O + H+ <-> CO2 + Ammonium + Urea in the cytosol. Biuret amidohydrolase, encoded by SAG0363_RS119585 or def or SAG0363_RS116170 or WP_000594935.1.

C5-branched dibasic acid metabolism
- (3S)-Citryl-CoA <-> Acetyl-CoA + H+ + Oxaloacetate in the cytosol. (3S)-citryl-CoA oxaloacetate-lyase (acetyl-CoA-forming), encoded by SAG0363_RS111680 or WP_000134314.1.
- 2-Oxobutanoate + CO2 <-> H+ + Methyloxaloacetate in the cytosol. methyloxaloacetate carboxy-lyase (2-oxobutanoate-forming), encoded by SAG0363_RS119630 or WP_000348826.1.

Steroid metabolism
- 25(S)-trihydroxycoprostanoyl-CoA + NAD+ <-> 3a,7a-Dihydroxy-5b-24-oxocholestanoyl-CoA + H+ + NADH in the cytosol. 3alpha,7alpha,24-trihydroxy-5beta-cholestanoyl-CoA oxidoreductase (NAD), encoded by SAG0363_RS111025.

tRNA Charging
- L-Glutamyl-tRNA(Glu) + H+ + NADPH -> L-Glutamate 1-semialdehyde + NADP+ + tRNA (Glu) in the cytosol. glutamyl-tRNA reductase (EC 1.2.1.70), no gene assigned.
- ATP + L-glutamate + tRNA (Glu) -> AMP + L-Glutamyl-tRNA(Glu) + Diphosphate in the cytosol. Glutamyl-tRNA synthetase (EC 6.1.1.17), encoded by SAG0363_RS118565.

Sphingolipid metabolism
- H2O + sphingomyelin betaine -> choline phosphate(1-) + N-acylsphingosine + H+ in the cytosol. Sphingomyelin Phosphodiesterase (EC 3.1.4.12), encoded by WP_000033934.1 or SAG0363_RS115950.

Biosynthesis of siderophore group nonribosomal peptides
- H2O + Isochorismate -> 2,3-Dihydro-2,3-dihydroxybenzoate + Pyruvate in the cytosol. isochorismatase (EC 3.3.2.1), encoded by WP_000128167.1 or SAG0363_RS111090 or WP_000158743.1.

Lipopolysaccharide biosynthesis
- CTP + 3-Deoxy-D-manno-2-octulosonate -> CMP-3-deoxy-D-manno-octulosonate + Diphosphate in the cytosol. 3-deoxy-manno-octulosonate cytidylyltransferase (EC 2.7.7.38), encoded by QOR44_RS09075 or SAG0363_RS116075.
- dTDP-4-dehydro-6-deoxy-L-mannose(2-) + H+ + NADPH <-> dTDP-L-rhamnose + NADP+ in the cytosol. dTDP-4-dehydrorhamnose reductase, reversible (EC 1.1.1.133), encoded by SAG0363_RS113770 or SAG0363_RS113770.

Histone phosphorylation
- Protein serine <-> [Protein]-D-serine in the cytosol. [Protein]-L-serine epimerase, encoded by racE or SAG0363_RS111365.
- ATP + Protein histidine -> ADP + H+ + Protein N-pros-phosphohistidine in the cytosol. ATP:protein-L-histidine N(pi)-phosphotransferase, encoded by SAG0363_RS117000 or WP_000047535.1.

Limonene and pinene degradation
- cis-2-Methyl-5-isopropylhexa-2,5-dienal + H2O + NAD+ <-> cis-2-Methyl-5-isopropylhexa-2,5-dienoic acid + 2 H+ + NADH in the cytosol. cis-2-Methyl-5-isopropylhexa-2,5-dienal dehydrogenase, encoded by WP_000542452.1 or SAG0363_RS112445.
- H2O + NAD+ + trans-2-Methyl-5-isopropylhexa-2,5-dienal <-> 2 H+ + NADH + trans-2-Methyl-5-isopropylhexa-2,5-dienoic acid in the cytosol. trans-2-Methyl-5-isopropylhexa-2,5-dienal dehydrogenase, encoded by SAG0363_RS112445 or WP_000542452.1.

Primary amine metabolism
- H2O + N-Methyl-2-oxoglutaramate <-> 2-Oxoglutarate + methylammonium in the cytosol. N-Methyl-2-oxoglutaramate methylamidohydrolase, encoded by WP_000231320.1 or WP_000511832.1 or WP_000392204.1 or WP_000824611.1.

Citric acid cycle
- ITP(3-) + Oxaloacetate -> CO2 + IDP(3-) + Phosphoenolpyruvate in the cytosol. ITP oxaloacetate carboxy lyase adding ITP phosphoenolpyruvate forming, irreversible, encoded by SAG0363_RS112385 or WP_000595815.1.

Unassigned
- H+ + Oxaloacetate -> CO2 + Pyruvate in the cytosol. Oxaloacetate Decarboxylase (EC 1.1.1.38, 1.1.1.40, 4.1.1.-, 4.1.1.3), encoded by WP_000348826.1 or SAG0363_RS119630.
- ATP + D-glycerate -> 3-Phospho-D-glycerate + ADP + H+ in the cytosol. ATP:(R)-Glycerate 3-Phosphotransferase Ec:2.7.1.31, encoded by SAG0363_RS0110100 or WP_000869898.1 or SAG0363_RS112535 or SAG0363_RS115725 or SAG0363_RS114665.

Cyanoamino acid metabolism
- (Z)-Phenylacetaldehyde oxime <-> Benzyl cyanide + H2O in the cytosol. (Z)-phenylacetaldehyde-oxime hydro-lyase, encoded by WP_000625941.1 or SAG0363_RS110970 or WP_000369172.1.

Oxidative phosphorylation
- H2O + Diphosphate -> H+ + 2 phosphate in the cytosol. Inorganic Diphosphatase (EC 3.6.1.1), encoded by SAG0363_RS113900 or WP_000036015.1.

Lipoate metabolism
- ATP + Lipoate <-> lipoyl-AMP(1-) + Diphosphate in the cytosol. RE1944 (EC 2.3.1.65), encoded by SAG0363_RS114255 or SAG0363_RS112425.

Selenoamino acid metabolism
- H2O + Se-Adenosylselenohomocysteine -> Adenosine + Selenohomocysteine in the cytosol. Se-Adenosylselenohomocysteine Hydrolase (EC 3.3.1.1), encoded by WP_000158743.1 or WP_000128167.1 or SAG0363_RS111090.
- ATP + H+ + selenate -> Adenylylselenate + Diphosphate in the cytosol. Selenate Adenylyltransferase (EC 2.7.7.4), encoded by WP_000802346.1.

ROS detoxification
- 2 H+ + 2 superoxide -> Hydrogen peroxide + O2 in the cytosol. Superoxide Dismutase (EC 1.15.1.1), encoded by SAG0363_RS114690.
- Hydrogen peroxide + Reduced thioredoxin -> 2 H2O + Oxidized thioredoxin in the cytosol. hydrogen peroxide reductase (thioredoxin) (EC 1.11.1.7), encoded by SAG0363_RS110810.

Taurine and hypotaurine metabolism
- H2O + Hypotaurine + NAD+ <-> H+ + NADH + Taurine in the cytosol. Hypotaurine:NAD+ Oxidoreductase, encoded by WP_000043888.1.
- L-arginine + Taurine <-> Ornithine + Taurocyamine in the cytosol. L-arginine:taurine amidinotransferase, encoded by fsa or SAG0363_RS113550 or SAG0363_RS110365.

Others
- ATP + Dephospho-CoA + H+ <-> Adenine + 2-(5-triphosphoribosyl)-3-dephospho-CoA in the cytosol. triphosphoribosyl-dephospho-CoA synthase, encoded by WP_000155910.1 or SAG0363_RS114065 or SAG0363_RS111435 or upp.
- H2O + Peptide-L-methionine + Oxidized thioredoxin <-> Peptide-L-methionine (R)-S-oxide + Reduced thioredoxin in the cytosol. Peptide-methionine thioredoxin-disulfide S-oxidoreductase, encoded by SAG0363_RS113100.

CoA catabolism
- N-[(R)-pantothenoyl]-L-cysteinate + ATP <-> N-((R)-4-Phosphopantothenoyl)-L-cysteine + ADP + H+ in the cytosol. ATP:Pantothenate 4-Phosphotransferase (EC 2.7.1.33), encoded by SAG0363_RS113010.

Bile acid synthesis
- NAD+ + 5beta-cholestane-3alpha,7alpha,26-triol <-> H+ + NADH + 3alpha,7alpha-dihydroxy-5beta-cholestan-26-al in the cytosol. Alcohol Dehydrogenase Bile Acid Biosynthesis, encoded by SAG0363_RS117550 or QOR44_RS07990 or SAG0363_RS117555.